One subsystem of Gut microbiome atlas model msp_0186, a genome-scale metabolic model of [Clostridium] sp. CAG:299 (metagenomic species pangenome msp_0186): 4 reactions.
The model file names no subsystems; reactions are grouped by the subsystem or pathway that their identifiers have in BiGG, VMH, KEGG or MetaCyc, so a group may be only a fragment of its pathway.

1. L-Alanine racemase, EC 5.1.1.1
   L-Alanine <-> D-Alanine  (cytosol)

2. D-Alanine:2-oxoglutarate aminotransferase, EC 2.6.1.21
   2-Oxoglutarate + D-Alanine <-> Pyruvate + D-Glutamate  (cytosol)

3. D-AlanineD-Alanine ligase (ADP-forming), EC 6.3.2.4
   ATP + 2 D-Alanine -> ADP + Phosphate + H+ + Ala-Ala  (cytosol)

4. D-Alanine:poly(ribitol phosphate) ligase (AMP-forming), EC 6.1.1.13
   ATP + D-Alanine + (Ribitol phosphate)n <-> PPi + AMP + O-D-Alanyl-poly(ribitol phosphate)  (cytosol)

Subsystem: D-Alanine metabolism